One subsystem of Published model iRR1083, a genome-scale metabolic model of Salmonella enterica subsp. enterica serovar Typhimurium str. LT2: 1 reaction.
The model file names no subsystems; reactions are grouped by the subsystem or pathway that their identifiers have in BiGG, VMH, KEGG or MetaCyc, so a group may be only a fragment of its pathway.

1. isocitrate transport inout via proton symport
   H [extra_organism] + Isocitrate [extra_organism] <=> H [cytosol] + Isocitrate [cytosol]

Subsystem: ICIT transport